AGORA2 Escherichia coli KTE174: Methionine and cysteine metabolism
Organism: Escherichia coli KTE174
30 reactions and 43 genes.

1. homoserine O-succinyltransferase, EC 2.3.1.46
   L-homoserine + Succinyl-CoA -> CoA + O-Succinyl-L-homoserine  (cytosol)
   Genes: 1169400.3.4458.peg

2. O-succinylhomoserine lyase reversible, EC 4.2.99.9
   L-cysteine + O-Succinyl-L-homoserine <-> L-cystathionine + H+ + Succinate  (cytosol)
   Genes: WKQ_RS02180 or WP_000197205.1

3. cystathionine b-lyase, EC 4.4.1.8
   L-cystathionine + H2O -> L-homocysteine + Ammonium + Pyruvate  (cytosol)
   Genes: 1169400.3.3385_18.peg

4. Adenosylhomocysteinase, EC 3.3.1.1
   S-Adenosyl-L-homocysteine + H2O <-> Adenosine + L-homocysteine  (cytosol)
   Genes: WP_001007140.1 or WKQ_RS02730 or WP_000891621.1

5. Cystathionine Beta-Synthase, EC 4.2.1.22
   L-homocysteine + L-serine -> L-cystathionine + H2O  (cytosol)
   Genes: 1169400.3.2696_5.peg or 1169400.3.2702_7.peg

6. Methionine Synthase, EC 2.1.1.13
   5-Methyltetrahydrofolate + L-homocysteine -> H+ + L-methionine + 5,6,7,8-Tetrahydrofolate  (cytosol)
   Genes: 1169400.3.4464.peg

7. Methionine Adenosyltransferase, EC 2.5.1.6
   ATP + H2O + L-methionine -> S-Adenosyl-L-methionine + phosphate + Diphosphate  (cytosol)
   Genes: WKQ_RS07830

8. Methyltransferase, EC 2.1.1.-
   5 Methyltetrahydropteroyltri L glutamate + S-Adenosyl-L-homocysteine + H+ <-> S-Adenosyl-L-methionine + Tetrahydropteroyltri L glutamate  (cytosol)
   Genes: WKQ_RS02795 or WP_000153937.1

9. S-adenosyl-L-methionine:(S)-coclaurine-N-methyltransferase
   S-Adenosyl-L-methionine + (S)-Coclaurine <-> S-Adenosyl-L-homocysteine + H+ + (S)-N-Methylcoclaurine  (cytosol)
   Genes: WP_001286540.1 or WKQ_RS14935

10. S-adenosylhomocysteine nucleosidase reversible, EC 3.2.2.9
   S-Adenosyl-L-homocysteine + H2O <-> Adenine + S-Ribosyl-L-homocysteine  (cytosol)
   Genes: WKQ_RS21615 and WKQ_RS21615

11. S-ribosylhomocysteine cleavage enzyme, EC 4.4.1.21
   S-Ribosyl-L-homocysteine -> 4,5-dihydroxy-2,3-pentanedione + L-homocysteine  (cytosol)
   Genes: WP_001130208.1 or WKQ_RS09115

12. 5 methyltetrahydropteroyltriglutamate homocysteine S methyltransferase, EC 2.1.1.14
   5 Methyltetrahydropteroyltri L glutamate + L-homocysteine -> L-methionine + Tetrahydropteroyltri L glutamate  (cytosol)
   Genes: 1169400.3.4256_18.peg

13. methionine g lyase, EC 4.4.1.11
   H2O + L-methionine -> 2-Oxobutanoate + Methanethiol + Ammonium  (cytosol)
   Genes: WKQ_RS12910

14. O-succinylhomoserine lyase (elimination), reversible, EC 4.2.99.9
   H2O + O-Succinyl-L-homoserine <-> 2-Oxobutanoate + H+ + Ammonium + Succinate  (cytosol)
   Genes: WKQ_RS02180 or WP_000197205.1

15. L-methionine methanethiol-lyase
   L-methionine <-> 2-Aminobut-2-enoate + Methanethiol  (cytosol)
   Genes: WKQ_RS12910

16. L-methionine-S-oxide reductase, reversible, EC 1.8.4.13, 1.8.4.14
   L-Methionine Sulfoxide + Reduced thioredoxin <-> H2O + L-methionine + Oxidized thioredoxin  (cytosol)
   Genes: WKQ_RS00605

17. cysteine synthase (Thiosulfate), EC 2.5.1.47
   O-Acetyl-L-serine + Reduced thioredoxin + thiosulfate(2-) <-> Acetate + L-cysteine + H+ + Sulfite + Oxidized thioredoxin  (cytosol)
   Genes: WKQ_RS10165

18. Cysteine Desulfhydrase, EC 4.4.1.1
   L-cysteine + H2O -> Hydrogen sulfide + Ammonium + Pyruvate  (cytosol)
   Genes: WKQ_RS06960 or WP_001314161.1

19. cysteine synthase, EC 2.5.1.47
   O-Acetyl-L-serine + Hydrogen sulfide -> Acetate + L-cysteine + H+  (cytosol)
   Genes: 1169400.3.2696_5.peg or 1169400.3.2702_7.peg

20. Cysteine Transaminase, EC 2.6.1.1, 2.6.1.3
   2-Oxoglutarate + L-cysteine <-> L-glutamate + 3-mercaptopyruvate  (cytosol)
   Genes: WP_000612049.1

21. 2-keto-4-methylthiobutyrate transamination, EC 2.6.1.5, 2.6.1.57
   2-keto-4-methylthiobutyrate + L-glutamate -> 2-Oxoglutarate + L-methionine  (cytosol)
   Genes: WKQ_RS19630

22. 3-Mercaptopyruvate:Cyanide Sulfurtransferase, EC 2.8.1.2
   3-mercaptopyruvate + Sulfite -> Pyruvate + thiosulfate(2-)  (cytosol)
   Genes: WP_000951218.1 or WKQ_RS18855

23. 3-sulfolactate bisulfite-lyase
   3-Sulfolactate <-> H+ + Pyruvate + Sulfite  (cytosol)
   Genes: WKQ_RS14195 or WP_001237802.1

24. 3-Mercaptolactate:NAD+ Oxidoreductase, EC 1.1.1.27
   3-Mercaptolactate + NAD+ <-> H+ + 3-mercaptopyruvate + NADH  (cytosol)
   Genes: WKQ_RS03960

25. 3-Mercaptopyruvate Sulfurtransferase, EC 2.8.1.2
   hydrogen cyanide + 3-mercaptopyruvate -> H+ + Pyruvate + thiocyanate  (cytosol)
   Genes: WKQ_RS18855 or WP_000951218.1

26. O-Acetyl-L-homoserine succinate-lyase (adding cysteine), EC 2.5.1.48
   O-Acetyl-L-homoserine + L-cysteine -> Acetate + L-cystathionine + H+  (cytosol)
   Genes: 1169400.3.4386.peg

27. S-adenosyl-L-methionine:S-adenosyl-L-methionine 3-amino-3-carboxypropyltransferase
   3 S-Adenosyl-L-methionine <-> 3 5-Methylthioadenosine + 4 H+ + Nicotianamine  (cytosol)
   Genes: WKQ_RS10165

28. RE3009C
   Phosphoadenosine phosphosulfate + Reduced thioredoxin -> 2 H+ + adenosine 3,5-bismonophosphate(4-) + Sulfite + Oxidized thioredoxin  (cytosol)
   Genes: (unknown gene and WKQ_RS08760) or (WP_000213028.1 or WP_001546163.1 or WP_000526507.1)

29. Serine acetyltransferase (EC 2.3.1.30)
   Acetyl-CoA + L-serine -> O-Acetyl-L-serine + CoA  (cytosol)
   Genes: 1169400.3.4020_1.peg or 1169400.3.494_4.peg

30. L-Serine Ammonia-Lyase Ec:4.3.1.17
   L-serine -> Ammonium + Pyruvate  (cytosol)
   Genes: WP_000624295.1 or WP_000622140.1 or ((WKQ_RS13415 or WKQ_RS06385 or WKQ_RS08585) and (WKQ_RS06385 or WKQ_RS13415 or WKQ_RS08585))